Transport, periplasmatic in Escherichia coli P0305260 7 (part 1 of 6)
Subsystem of AGORA2 Escherichia coli P0305260 7, a genome-scale metabolic model of Escherichia coli P0305260 7, version 2.01. It holds 1147 reactions.

- 1,5-Diaminopentane [extracellular space] ⇌ 1,5-Diaminopentane [periplasm]. 1,5-Diaminopentane diffusion extracellular to periplasm, no gene assigned.
- 1,5-Diaminopentane [cytosol] + H+ [periplasm] + L-lysine [periplasm] ⇌ 1,5-Diaminopentane [periplasm] + H+ [cytosol] + L-lysine [cytosol]. Lysine/Cadaverine antiporter, periplasmatic, no gene assigned.
- H+ [periplasm] + L-lysine [periplasm] ⇌ H+ [cytosol] + L-lysine [cytosol]. L-lysine reversible transport via proton symport, periplasmatic, no gene assigned.
- H+ [periplasm] + L-lysine [cytosol] → H+ [cytosol] + L-lysine [periplasm]. L-lysine transport out via proton antiport (cytoplasm to extracellular), periplasmatic, no gene assigned.
- L-lysine [extracellular space] ⇌ L-lysine [periplasm]. L-lysine diffusion extracellular to periplasm, no gene assigned.
- 1,5-Diaminopentane [cytosol] → 1,5-Diaminopentane [periplasm]. 1,5-Diaminopentane (cadaverine) export, periplasmatic, no gene assigned.
- 1-hydroxy S-ibuprofen-glucuronide [extracellular space] ⇌ 1-hydroxy S-ibuprofen-glucuronide [periplasm]. 1-hydroxy S-ibuprofen-glucuronide diffusion extracellular to periplasm, no gene assigned.
- 1-hydroxy S-ibuprofen-glucuronide [periplasm] + H+ [periplasm] → 1-hydroxy S-ibuprofen-glucuronide [cytosol] + H+ [cytosol]. Glucuronate transport in via proton symport (in),1-hydroxy S-ibuprofen-glucuronide, periplasmatic, no gene assigned.
- 1-hydroxy S-ibuprofen [cytosol] → 1-hydroxy S-ibuprofen [periplasm]. beta-glucuronidase reaction product export,1-hydroxy S-ibuprofen, periplasmatic, no gene assigned.
- 1-hydroxy S-ibuprofen [extracellular space] ⇌ 1-hydroxy S-ibuprofen [periplasm]. 1-hydroxy S-ibuprofen diffusion extracellular to periplasm, no gene assigned.
- 1-OH-midazolam-glucuronide [extracellular space] ⇌ 1-OH-midazolam-glucuronide [periplasm]. 1-OH-midazolam-glucuronide diffusion extracellular to periplasm, no gene assigned.
- 1-OH-midazolam-glucuronide [periplasm] + H+ [periplasm] → 1-OH-midazolam-glucuronide [cytosol] + H+ [cytosol]. Glucuronate transport in via proton symport 1-OH-midazolam-glucuronide, periplasmatic, no gene assigned.
- 1-OH-midazolam [cytosol] → 1-OH-midazolam [periplasm]. beta-glucuronidase reaction product export 1-OH-midazolam, periplasmatic, no gene assigned.
- 1-OH-midazolam [extracellular space] ⇌ 1-OH-midazolam [periplasm]. 1-OH-midazolam diffusion extracellular to periplasm, no gene assigned.
- 2-Dehydro-3-deoxy-D-gluconate [extracellular space] ⇌ 2-Dehydro-3-deoxy-D-gluconate [periplasm]. 2-Dehydro-3-deoxy-D-gluconate diffusion extracellular to periplasm, no gene assigned.
- 2-Dehydro-3-deoxy-D-gluconate [periplasm] + H+ [periplasm] ⇌ 2-Dehydro-3-deoxy-D-gluconate [cytosol] + H+ [cytosol]. 2-dehydro-3-deoxy-D-gluconate transport via proton symport, reversible, periplasmatic, no gene assigned.
- 2-Demethylmenaquinone 8 [extracellular space] ⇌ 2-Demethylmenaquinone 8 [periplasm]. 2-Demethylmenaquinone 8 diffusion extracellular to periplasm, no gene assigned.
- 2-Demethylmenaquinone 8 [periplasm] + ATP [cytosol] + H2O [cytosol] → 2-Demethylmenaquinone 8 [cytosol] + ADP [cytosol] + H+ [cytosol] + phosphate [cytosol]. 2-Demethylmenaquinone 8 uptake via ABC transporter, periplasmatic, no gene assigned.
- 2-hydroxy-atorvastatin-acyl-glucuronide [extracellular space] ⇌ 2-hydroxy-atorvastatin-acyl-glucuronide [periplasm]. 2-hydroxy-atorvastatin-acyl-glucuronide diffusion extracellular to periplasm, no gene assigned.
- 2-hydroxy-atorvastatin-acyl-glucuronide [periplasm] + H+ [periplasm] → 2-hydroxy-atorvastatin-acyl-glucuronide [cytosol] + H+ [cytosol]. Glucuronate transport in via proton symport 2-hydroxy-atorvastatin-acyl-glucuronide, periplasmatic, no gene assigned.
- 2-hydroxy-atorvastatin-acid / ortho-hydroxy-atorvastatin acid [cytosol] → 2-hydroxy-atorvastatin-acid / ortho-hydroxy-atorvastatin acid [periplasm]. beta-glucuronidase reaction product export 2-hydroxy-atorvastatin-acid / ortho-hydroxy-atorvastatin acid, periplasmatic, no gene assigned.
- 2-hydroxy-atorvastatin-acid / ortho-hydroxy-atorvastatin acid [extracellular space] ⇌ 2-hydroxy-atorvastatin-acid / ortho-hydroxy-atorvastatin acid [periplasm]. 2-hydroxy-atorvastatin-acid / ortho-hydroxy-atorvastatin acid diffusion extracellular to periplasm, no gene assigned.
- 2-hydroxy-atorvastatin-lactone-glucuronide [extracellular space] ⇌ 2-hydroxy-atorvastatin-lactone-glucuronide [periplasm]. 2-hydroxy-atorvastatin-lactone-glucuronide diffusion extracellular to periplasm, no gene assigned.
- 2-hydroxy-atorvastatin-lactone-glucuronide [periplasm] + H+ [periplasm] → 2-hydroxy-atorvastatin-lactone-glucuronide [cytosol] + H+ [cytosol]. Glucuronate transport in via proton symport 2-hydroxy-atorvastatin-lactone-glucuronide, periplasmatic, no gene assigned.
- 2-hydroxy-atorvastatin-lactone / ortho-hydroxy-atorvastatin lactone [cytosol] → 2-hydroxy-atorvastatin-lactone / ortho-hydroxy-atorvastatin lactone [periplasm]. beta-glucuronidase reaction product export 2-hydroxy-atorvastatin-lactone / ortho-hydroxy-atorvastatin lactone, periplasmatic, no gene assigned.
- 2-hydroxy-atorvastatin-lactone / ortho-hydroxy-atorvastatin lactone [extracellular space] ⇌ 2-hydroxy-atorvastatin-lactone / ortho-hydroxy-atorvastatin lactone [periplasm]. 2-hydroxy-atorvastatin-lactone / ortho-hydroxy-atorvastatin lactone diffusion extracellular to periplasm, no gene assigned.
- 2-hydroxy S-ibuprofen-glucuronide [extracellular space] ⇌ 2-hydroxy S-ibuprofen-glucuronide [periplasm]. 2-hydroxy S-ibuprofen-glucuronide diffusion extracellular to periplasm, no gene assigned.
- 2-hydroxy S-ibuprofen-glucuronide [periplasm] + H+ [periplasm] → 2-hydroxy S-ibuprofen-glucuronide [cytosol] + H+ [cytosol]. Glucuronate transport in via proton symport (in),2-hydroxy S-ibuprofen-glucuronide, periplasmatic, no gene assigned.
- 2-hydroxy-S-ibuprofen [cytosol] → 2-hydroxy-S-ibuprofen [periplasm]. beta-glucuronidase reaction product export,2-hydroxy-S-ibuprofen, periplasmatic, no gene assigned.
- 2-hydroxy-S-ibuprofen [extracellular space] ⇌ 2-hydroxy-S-ibuprofen [periplasm]. 2-hydroxy-S-ibuprofen diffusion extracellular to periplasm, no gene assigned.
- 2-Hydroxyphenylacetate [extracellular space] ⇌ 2-Hydroxyphenylacetate [periplasm]. 2-Hydroxyphenylacetate diffusion extracellular to periplasm, no gene assigned.
- 2-Hydroxyphenylacetate [periplasm] + H+ [periplasm] ⇌ 2-Hydroxyphenylacetate [cytosol] + H+ [cytosol]. 2-Hydroxyphenylacetate transport in via proton symport reversible, periplasmatic, no gene assigned.
- 2-Oxobutanoate [extracellular space] ⇌ 2-Oxobutanoate [periplasm]. 2-Oxobutanoate diffusion extracellular to periplasm, no gene assigned.
- 2-Oxobutanoate [periplasm] + H+ [periplasm] ⇌ 2-Oxobutanoate [cytosol] + H+ [cytosol]. 2-Oxobutanoate transport via proton symport, reversible, periplasmatic, no gene assigned.
- 2-Hydroxy Carbamazepine Glucuronide [extracellular space] ⇌ 2-Hydroxy Carbamazepine Glucuronide [periplasm]. 2-Hydroxy Carbamazepine Glucuronide diffusion extracellular to periplasm, no gene assigned.
- 2-Hydroxy Carbamazepine Glucuronide [periplasm] + H+ [periplasm] → 2-Hydroxy Carbamazepine Glucuronide [cytosol] + H+ [cytosol]. Glucuronate transport in via proton symport 2-Hydroxy Carbamazepine Glucuronide, periplasmatic, no gene assigned.
- 2-Hydroxycarbamazepine [cytosol] → 2-Hydroxycarbamazepine [periplasm]. beta-glucuronidase reaction product export 2-Hydroxycarbamazepine, periplasmatic, no gene assigned.
- 2-Hydroxycarbamazepine [extracellular space] ⇌ 2-Hydroxycarbamazepine [periplasm]. 2-Hydroxycarbamazepine diffusion extracellular to periplasm, no gene assigned.
- 2-Hydroxymetronidazole Glucuronide [extracellular space] ⇌ 2-Hydroxymetronidazole Glucuronide [periplasm]. 2-Hydroxymetronidazole Glucuronide diffusion extracellular to periplasm, no gene assigned.
- 2-Hydroxymetronidazole Glucuronide [periplasm] + H+ [periplasm] → 2-Hydroxymetronidazole Glucuronide [cytosol] + H+ [cytosol]. Glucuronate transport in via proton symport 2-Hydroxymetronidazole Glucuronide, periplasmatic, no gene assigned.
- 2-Hydroxymetronidazole [cytosol] → 2-Hydroxymetronidazole [periplasm]. beta-glucuronidase reaction product export 2-Hydroxymetronidazole, periplasmatic, no gene assigned.
- 2-Hydroxymetronidazole [extracellular space] ⇌ 2-Hydroxymetronidazole [periplasm]. 2-Hydroxymetronidazole diffusion extracellular to periplasm, no gene assigned.
- L-dopa [extracellular space] ⇌ L-dopa [periplasm]. L-dopa diffusion extracellular to periplasm, no gene assigned.
- L-dopa [periplasm] + Dopamine [cytosol] ⇌ L-dopa [cytosol] + Dopamine [periplasm]. L-Dopa/Dopamine antiport, periplasmatic, no gene assigned.
- Dopamine [extracellular space] ⇌ Dopamine [periplasm]. Dopamine diffusion extracellular to periplasm, no gene assigned.
- 3-hydroxy S-ibuprofen-glucuronide [extracellular space] ⇌ 3-hydroxy S-ibuprofen-glucuronide [periplasm]. 3-hydroxy S-ibuprofen-glucuronide diffusion extracellular to periplasm, no gene assigned.
- 3-hydroxy S-ibuprofen-glucuronide [periplasm] + H+ [periplasm] → 3-hydroxy S-ibuprofen-glucuronide [cytosol] + H+ [cytosol]. Glucuronate transport in via proton symport (in),3-hydroxy S-ibuprofen-glucuronide, periplasmatic, no gene assigned.
- 3-hydroxy S-ibuprofen [cytosol] → 3-hydroxy S-ibuprofen [periplasm]. beta-glucuronidase reaction product export,3-hydroxy S-ibuprofen, periplasmatic, no gene assigned.
- 3-hydroxy S-ibuprofen [extracellular space] ⇌ 3-hydroxy S-ibuprofen [periplasm]. 3-hydroxy S-ibuprofen diffusion extracellular to periplasm, no gene assigned.
- 3-methoxy-acetaminophen [cytosol] → 3-methoxy-acetaminophen [periplasm]. beta-glucuronidase reaction product export 3-methoxy-acetaminophen, periplasmatic, no gene assigned.
- 3-methoxy-acetaminophen [extracellular space] ⇌ 3-methoxy-acetaminophen [periplasm]. 3-methoxy-acetaminophen diffusion extracellular to periplasm, no gene assigned.
- 3-Hydroxy Carbamazepine Glucuronide [extracellular space] ⇌ 3-Hydroxy Carbamazepine Glucuronide [periplasm]. 3-Hydroxy Carbamazepine Glucuronide diffusion extracellular to periplasm, no gene assigned.
- 3-Hydroxy Carbamazepine Glucuronide [periplasm] + H+ [periplasm] → 3-Hydroxy Carbamazepine Glucuronide [cytosol] + H+ [cytosol]. Glucuronate transport in via proton symport 3-Hydroxy Carbamazepine Glucuronide, periplasmatic, no gene assigned.
- 3-Hydroxycarbamazepine [cytosol] → 3-Hydroxycarbamazepine [periplasm]. beta-glucuronidase reaction product export 3-Hydroxycarbamazepine, periplasmatic, no gene assigned.
- 3-Hydroxycarbamazepine [extracellular space] ⇌ 3-Hydroxycarbamazepine [periplasm]. 3-Hydroxycarbamazepine diffusion extracellular to periplasm, no gene assigned.
- 3-Hydroxydesloratadine Glucuronide [extracellular space] ⇌ 3-Hydroxydesloratadine Glucuronide [periplasm]. 3-Hydroxydesloratadine Glucuronide diffusion extracellular to periplasm, no gene assigned.
- 3-Hydroxydesloratadine Glucuronide [periplasm] + H+ [periplasm] → 3-Hydroxydesloratadine Glucuronide [cytosol] + H+ [cytosol]. Glucuronate transport in via proton symport 3-Hydroxydesloratadine Glucuronide, periplasmatic, no gene assigned.
- 3-Hydroxydesloratadine [cytosol] → 3-Hydroxydesloratadine [periplasm]. beta-glucuronidase reaction product export 3-Hydroxydesloratadine, periplasmatic, no gene assigned.
- 3-Hydroxydesloratadine [extracellular space] ⇌ 3-Hydroxydesloratadine [periplasm]. 3-Hydroxydesloratadine diffusion extracellular to periplasm, no gene assigned.
- 3-Hydroxy N-Desethylamiodarone Glucuronide (3-Hydroxy_MDEA_Glc) (M15) [extracellular space] ⇌ 3-Hydroxy N-Desethylamiodarone Glucuronide (3-Hydroxy_MDEA_Glc) (M15) [periplasm]. 3-Hydroxy N-Desethylamiodarone Glucuronide (3-Hydroxy_MDEA_Glc) (M15) diffusion extracellular to periplasm, no gene assigned.
- 3-Hydroxy N-Desethylamiodarone Glucuronide (3-Hydroxy_MDEA_Glc) (M15) [periplasm] + H+ [periplasm] → 3-Hydroxy N-Desethylamiodarone Glucuronide (3-Hydroxy_MDEA_Glc) (M15) [cytosol] + H+ [cytosol]. Glucuronate transport in via proton symport 3-Hydroxy N-Desethylamiodarone Glucuronide (3-Hydroxy_MDEA_Glc) (M15), periplasmatic, no gene assigned.
- 3-Hydroxy N-Desethylamiodarone (3-Hydroxy_MDEA) (M8) [cytosol] → 3-Hydroxy N-Desethylamiodarone (3-Hydroxy_MDEA) (M8) [periplasm]. beta-glucuronidase reaction product export 3-Hydroxy N-Desethylamiodarone (3-Hydroxy_MDEA) (M8), periplasmatic, no gene assigned.
- 3-Hydroxy N-Desethylamiodarone (3-Hydroxy_MDEA) (M8) [extracellular space] ⇌ 3-Hydroxy N-Desethylamiodarone (3-Hydroxy_MDEA) (M8) [periplasm]. 3-Hydroxy N-Desethylamiodarone (3-Hydroxy_MDEA) (M8) diffusion extracellular to periplasm, no gene assigned.
- 3-Hydroxymorphinan O-Glucuronide [extracellular space] ⇌ 3-Hydroxymorphinan O-Glucuronide [periplasm]. 3-Hydroxymorphinan O-Glucuronide diffusion extracellular to periplasm, no gene assigned.
- 3-Hydroxymorphinan O-Glucuronide [periplasm] + H+ [periplasm] → 3-Hydroxymorphinan O-Glucuronide [cytosol] + H+ [cytosol]. Glucuronate transport in via proton symport 3-Hydroxymorphinan O-Glucuronide, periplasmatic, no gene assigned.
- 3-Hydroxymorphinan [cytosol] → 3-Hydroxymorphinan [periplasm]. beta-glucuronidase reaction product export 3-Hydroxymorphinan, periplasmatic, no gene assigned.
- 3-Hydroxymorphinan [extracellular space] ⇌ 3-Hydroxymorphinan [periplasm]. 3-Hydroxymorphinan diffusion extracellular to periplasm, no gene assigned.
- 4-Aminobutanoate [extracellular space] ⇌ 4-Aminobutanoate [periplasm]. 4-Aminobutanoate diffusion extracellular to periplasm, no gene assigned.
- 4-Aminobutanoate [periplasm] + H+ [periplasm] → 4-Aminobutanoate [cytosol] + H+ [cytosol]. 4-aminobutyrate reversible transport in via proton symport, irreversible, periplasmatic, no gene assigned.
- 4-Aminobutanoate [cytosol] + L-glutamate [periplasm] ⇌ 4-Aminobutanoate [periplasm] + L-glutamate [cytosol]. 4-aminobutyrate/glutamate antiport, periplasmatic, no gene assigned.
- 4-Aminobenzoate [extracellular space] ⇌ 4-Aminobenzoate [periplasm]. 4-Aminobenzoate diffusion extracellular to periplasm, no gene assigned.
- 4-Aminobenzoate [periplasm] + H+ [periplasm] → 4-Aminobenzoate [cytosol] + H+ [cytosol]. 4-aminobenzoic acid transport via proton symport, periplasmatic, no gene assigned.
- 4-Dehydroxytempol 1-O-Glucuronide [extracellular space] ⇌ 4-Dehydroxytempol 1-O-Glucuronide [periplasm]. 4-Dehydroxytempol 1-O-Glucuronide diffusion extracellular to periplasm, no gene assigned.
- 4-Dehydroxytempol 1-O-Glucuronide [periplasm] + H+ [periplasm] → 4-Dehydroxytempol 1-O-Glucuronide [cytosol] + H+ [cytosol]. Glucuronate transport in via proton symport 4-Dehydroxytempol 1-O-Glucuronide, periplasmatic, no gene assigned.
- 4-Dehydroxytempol [cytosol] → 4-Dehydroxytempol [periplasm]. beta-glucuronidase reaction product export 4-Dehydroxytempol, periplasmatic, no gene assigned.
- 4-Dehydroxytempol [extracellular space] ⇌ 4-Dehydroxytempol [periplasm]. 4-Dehydroxytempol diffusion extracellular to periplasm, no gene assigned.
- 4-OH-midazolam-glucuronide [extracellular space] ⇌ 4-OH-midazolam-glucuronide [periplasm]. 4-OH-midazolam-glucuronide diffusion extracellular to periplasm, no gene assigned.
- 4-OH-midazolam-glucuronide [periplasm] + H+ [periplasm] → 4-OH-midazolam-glucuronide [cytosol] + H+ [cytosol]. Glucuronate transport in via proton symport 4-OH-midazolam-glucuronide, periplasmatic, no gene assigned.
- 4-OH-midazolam [cytosol] → 4-OH-midazolam [periplasm]. beta-glucuronidase reaction product export 4-OH-midazolam, periplasmatic, no gene assigned.
- 4-OH-midazolam [extracellular space] ⇌ 4-OH-midazolam [periplasm]. 4-OH-midazolam diffusion extracellular to periplasm, no gene assigned.
- 4-Hydroxydiclofenac Glucuronide [extracellular space] ⇌ 4-Hydroxydiclofenac Glucuronide [periplasm]. 4-Hydroxydiclofenac Glucuronide diffusion extracellular to periplasm, no gene assigned.
- 4-Hydroxydiclofenac Glucuronide [periplasm] + H+ [periplasm] → 4-Hydroxydiclofenac Glucuronide [cytosol] + H+ [cytosol]. Glucuronate transport in via proton symport 4-Hydroxydiclofenac Glucuronide, periplasmatic, no gene assigned.
- 4-Hydroxydiclofenac [cytosol] → 4-Hydroxydiclofenac [periplasm]. beta-glucuronidase reaction product export 4-Hydroxydiclofenac, periplasmatic, no gene assigned.
- 4-Hydroxydiclofenac [extracellular space] ⇌ 4-Hydroxydiclofenac [periplasm]. 4-Hydroxydiclofenac diffusion extracellular to periplasm, no gene assigned.
- 4-Hydroxybenzyl Ketoprofen Glucuronide [extracellular space] ⇌ 4-Hydroxybenzyl Ketoprofen Glucuronide [periplasm]. 4-Hydroxybenzyl Ketoprofen Glucuronide diffusion extracellular to periplasm, no gene assigned.
- 4-Hydroxybenzyl Ketoprofen Glucuronide [periplasm] + H+ [periplasm] → 4-Hydroxybenzyl Ketoprofen Glucuronide [cytosol] + H+ [cytosol]. Glucuronate transport in via proton symport 4-Hydroxybenzyl Ketoprofen Glucuronide, periplasmatic, no gene assigned.
- 4-Hydroxybenzyl Ketoprofen [cytosol] → 4-Hydroxybenzyl Ketoprofen [periplasm]. beta-glucuronidase reaction product export 4-Hydroxybenzyl Ketoprofen, periplasmatic, no gene assigned.
- 4-Hydroxybenzyl Ketoprofen [extracellular space] ⇌ 4-Hydroxybenzyl Ketoprofen [periplasm]. 4-Hydroxybenzyl Ketoprofen diffusion extracellular to periplasm, no gene assigned.
- 4-Hydroxy Levamisole Glucuronide [extracellular space] ⇌ 4-Hydroxy Levamisole Glucuronide [periplasm]. 4-Hydroxy Levamisole Glucuronide diffusion extracellular to periplasm, no gene assigned.
- 4-Hydroxy Levamisole Glucuronide [periplasm] + H+ [periplasm] → 4-Hydroxy Levamisole Glucuronide [cytosol] + H+ [cytosol]. Glucuronate transport in via proton symport 4-Hydroxy Levamisole Glucuronide, periplasmatic, no gene assigned.
- 4-Hydroxy Levamisole (M1) [cytosol] → 4-Hydroxy Levamisole (M1) [periplasm]. beta-glucuronidase reaction product export 4-Hydroxy Levamisole (M1), periplasmatic, no gene assigned.
- 4-Hydroxy Levamisole (M1) [extracellular space] ⇌ 4-Hydroxy Levamisole (M1) [periplasm]. 4-Hydroxy Levamisole (M1) diffusion extracellular to periplasm, no gene assigned.
- 4-Hydroxymethamphetamine Glucuronide [extracellular space] ⇌ 4-Hydroxymethamphetamine Glucuronide [periplasm]. 4-Hydroxymethamphetamine Glucuronide diffusion extracellular to periplasm, no gene assigned.
- 4-Hydroxymethamphetamine Glucuronide [periplasm] + H+ [periplasm] → 4-Hydroxymethamphetamine Glucuronide [cytosol] + H+ [cytosol]. Glucuronate transport in via proton symport 4-Hydroxymethamphetamine Glucuronide, periplasmatic, no gene assigned.
- 4-Hydroxymethamphetamine [cytosol] → 4-Hydroxymethamphetamine [periplasm]. beta-glucuronidase reaction product export 4-Hydroxymethamphetamine, periplasmatic, no gene assigned.
- 4-Hydroxymethamphetamine [extracellular space] ⇌ 4-Hydroxymethamphetamine [periplasm]. 4-Hydroxymethamphetamine diffusion extracellular to periplasm, no gene assigned.
- 4-Hydroxypropranolol Glucuronide [extracellular space] ⇌ 4-Hydroxypropranolol Glucuronide [periplasm]. 4-Hydroxypropranolol Glucuronide diffusion extracellular to periplasm, no gene assigned.
- 4-Hydroxypropranolol Glucuronide [periplasm] + H+ [periplasm] → 4-Hydroxypropranolol Glucuronide [cytosol] + H+ [cytosol]. Glucuronate transport in via proton symport 4-Hydroxypropranolol Glucuronide, periplasmatic, no gene assigned.
- 4-Hydroxypropanolol [cytosol] → 4-Hydroxypropanolol [periplasm]. beta-glucuronidase reaction product export 4-Hydroxypropanolol, periplasmatic, no gene assigned.
- 4-Hydroxypropanolol [extracellular space] ⇌ 4-Hydroxypropanolol [periplasm]. 4-Hydroxypropanolol diffusion extracellular to periplasm, no gene assigned.
- 4-Hydroxy Triazolam Glucuronide [extracellular space] ⇌ 4-Hydroxy Triazolam Glucuronide [periplasm]. 4-Hydroxy Triazolam Glucuronide diffusion extracellular to periplasm, no gene assigned.
- 4-Hydroxy Triazolam Glucuronide [periplasm] + H+ [periplasm] → 4-Hydroxy Triazolam Glucuronide [cytosol] + H+ [cytosol]. Glucuronate transport in via proton symport 4-Hydroxy Triazolam Glucuronide, periplasmatic, no gene assigned.
- 4-Hydroxytriazolam [cytosol] → 4-Hydroxytriazolam [periplasm]. beta-glucuronidase reaction product export 4-Hydroxytriazolam, periplasmatic, no gene assigned.
- 4-Hydroxytriazolam [extracellular space] ⇌ 4-Hydroxytriazolam [periplasm]. 4-Hydroxytriazolam diffusion extracellular to periplasm, no gene assigned.
- 4-Hydroxyvoriconazole Glucuronide [extracellular space] ⇌ 4-Hydroxyvoriconazole Glucuronide [periplasm]. 4-Hydroxyvoriconazole Glucuronide diffusion extracellular to periplasm, no gene assigned.
- 4-Hydroxyvoriconazole Glucuronide [periplasm] + H+ [periplasm] → 4-Hydroxyvoriconazole Glucuronide [cytosol] + H+ [cytosol]. Glucuronate transport in via proton symport 4-Hydroxyvoriconazole Glucuronide, periplasmatic, no gene assigned.
- 4-Hydroxyvoriconazole [cytosol] → 4-Hydroxyvoriconazole [periplasm]. beta-glucuronidase reaction product export 4-Hydroxyvoriconazole, periplasmatic, no gene assigned.
- 4-Hydroxyvoriconazole [extracellular space] ⇌ 4-Hydroxyvoriconazole [periplasm]. 4-Hydroxyvoriconazole diffusion extracellular to periplasm, no gene assigned.
- 5-Aminosalicylic Acid (Mesalamine) [extracellular space] ⇌ 5-Aminosalicylic Acid (Mesalamine) [periplasm]. 5-aminosalicylic acid (Mesalamine) diffusion extracellular to periplasm, no gene assigned.
- 5-Aminosalicylic Acid (Mesalamine) [periplasm] ⇌ 5-Aminosalicylic Acid (Mesalamine) [cytosol]. 5-aminosalicylic acid permease, periplasmatic, no gene assigned.
- 5-Fluorouracil [extracellular space] ⇌ 5-Fluorouracil [periplasm]. 5-Fluorouracil diffusion extracellular to periplasm, no gene assigned.
- 5-Fluorouracil [periplasm] ⇌ 5-Fluorouracil [cytosol]. 5-Fluorouracil transport via Faciliated Diffusion, periplasmatic, no gene assigned.
- 5-Methyltetrahydrofolate [extracellular space] ⇌ 5-Methyltetrahydrofolate [periplasm]. 5-Methyltetrahydrofolate diffusion extracellular to periplasm, no gene assigned.
- 5-hydroxy-fluvastatin-glucuronide [extracellular space] ⇌ 5-hydroxy-fluvastatin-glucuronide [periplasm]. 5-hydroxy-fluvastatin-glucuronide diffusion extracellular to periplasm, no gene assigned.
- 5-hydroxy-fluvastatin-glucuronide [periplasm] + H+ [periplasm] → 5-hydroxy-fluvastatin-glucuronide [cytosol] + H+ [cytosol]. Glucuronate transport in via proton symport 5-hydroxy-fluvastatin-glucuronide, periplasmatic, no gene assigned.
- 5-hydroxy-fluvastatin [cytosol] → 5-hydroxy-fluvastatin [periplasm]. beta-glucuronidase reaction product export 5-hydroxy-fluvastatin, periplasmatic, no gene assigned.
- 5-hydroxy-fluvastatin [extracellular space] ⇌ 5-hydroxy-fluvastatin [periplasm]. 5-hydroxy-fluvastatin diffusion extracellular to periplasm, no gene assigned.
- 5-Hydroxy-Sulfapyridine-O-Glucuronide [extracellular space] ⇌ 5-Hydroxy-Sulfapyridine-O-Glucuronide [periplasm]. 5-Hydroxy-Sulfapyridine-O-Glucuronide diffusion extracellular to periplasm, no gene assigned.
- 5-Hydroxy-Sulfapyridine-O-Glucuronide [periplasm] + H+ [periplasm] → 5-Hydroxy-Sulfapyridine-O-Glucuronide [cytosol] + H+ [cytosol]. Glucuronate transport in via proton symport 5-Hydroxy-Sulfapyridine-O-Glucuronide, periplasmatic, no gene assigned.
- 5-Hydroxy-Sulfapyridine [cytosol] → 5-Hydroxy-Sulfapyridine [periplasm]. beta-glucuronidase reaction product export 5-Hydroxy-Sulfapyridine, periplasmatic, no gene assigned.
- 5-Hydroxy-Sulfapyridine [extracellular space] ⇌ 5-Hydroxy-Sulfapyridine [periplasm]. 5-Hydroxy-Sulfapyridine diffusion extracellular to periplasm, no gene assigned.
- 6-beta-OH-gliclazide-glucuronide [extracellular space] ⇌ 6-beta-OH-gliclazide-glucuronide [periplasm]. 6-beta-OH-gliclazide-glucuronide diffusion extracellular to periplasm, no gene assigned.
- 6-beta-OH-gliclazide-glucuronide [periplasm] + H+ [periplasm] → 6-beta-OH-gliclazide-glucuronide [cytosol] + H+ [cytosol]. Glucuronate transport in via proton symport 6-beta-OH-gliclazide-glucuronide, periplasmatic, no gene assigned.
- 6-beta-OH-gliclazide [cytosol] → 6-beta-OH-gliclazide [periplasm]. beta-glucuronidase reaction product export 6-beta-OH-gliclazide, periplasmatic, no gene assigned.
- 6-beta-OH-gliclazide [extracellular space] ⇌ 6-beta-OH-gliclazide [periplasm]. 6-beta-OH-gliclazide diffusion extracellular to periplasm, no gene assigned.
- 6-hydroxy-fluvastatin-glucuronide [extracellular space] ⇌ 6-hydroxy-fluvastatin-glucuronide [periplasm]. 6-hydroxy-fluvastatin-glucuronide diffusion extracellular to periplasm, no gene assigned.
- 6-hydroxy-fluvastatin-glucuronide [periplasm] + H+ [periplasm] → 6-hydroxy-fluvastatin-glucuronide [cytosol] + H+ [cytosol]. Glucuronate transport in via proton symport 6-hydroxy-fluvastatin-glucuronide, periplasmatic, no gene assigned.
- 6-hydroxy-fluvastatin [cytosol] → 6-hydroxy-fluvastatin [periplasm]. beta-glucuronidase reaction product export 6-hydroxy-fluvastatin, periplasmatic, no gene assigned.
- 6-hydroxy-fluvastatin [extracellular space] ⇌ 6-hydroxy-fluvastatin [periplasm]. 6-hydroxy-fluvastatin diffusion extracellular to periplasm, no gene assigned.
- 7-Aminoclonazepam [extracellular space] ⇌ 7-Aminoclonazepam [periplasm]. 7-Aminoclonazepam diffusion extracellular to periplasm, no gene assigned.
- 7-beta-OH-gliclazide-glucuronide [extracellular space] ⇌ 7-beta-OH-gliclazide-glucuronide [periplasm]. 7-beta-OH-gliclazide-glucuronide diffusion extracellular to periplasm, no gene assigned.
- 7-beta-OH-gliclazide-glucuronide [periplasm] + H+ [periplasm] → 7-beta-OH-gliclazide-glucuronide [cytosol] + H+ [cytosol]. Glucuronate transport in via proton symport (in),7-beta-OH-gliclazide-glucuronide, periplasmatic, no gene assigned.
- 7-beta-OH-gliclazide [cytosol] → 7-beta-OH-gliclazide [periplasm]. beta-glucuronidase reaction product export,7-beta-OH-gliclazide, periplasmatic, no gene assigned.
- 7-beta-OH-gliclazide [extracellular space] ⇌ 7-beta-OH-gliclazide [periplasm]. 7-beta-OH-gliclazide diffusion extracellular to periplasm, no gene assigned.
- 7-Dehydrochenodeoxycholate [extracellular space] ⇌ 7-Dehydrochenodeoxycholate [periplasm]. 7-Dehydrochenodeoxycholate diffusion extracellular to periplasm, no gene assigned.
- 3alpha,12alpha-Dihydroxy-7-oxo-5beta-cholanate [extracellular space] ⇌ 3alpha,12alpha-Dihydroxy-7-oxo-5beta-cholanate [periplasm]. 3alpha,12alpha-Dihydroxy-7-oxo-5beta-cholanate diffusion extracellular to periplasm, no gene assigned.
- 3alpha,12alpha-Dihydroxy-7-oxo-5beta-cholanate [periplasm] + H+ [periplasm] ⇌ 3alpha,12alpha-Dihydroxy-7-oxo-5beta-cholanate [cytosol] + H+ [cytosol]. Bile acid transport, 7-Dehydrocholate, periplasmatic, no gene assigned.
- 7-hydroxy-Efavirenz Glucuronide [extracellular space] ⇌ 7-hydroxy-Efavirenz Glucuronide [periplasm]. 7-hydroxy-Efavirenz Glucuronide diffusion extracellular to periplasm, no gene assigned.
- 7-hydroxy-Efavirenz Glucuronide [periplasm] + H+ [periplasm] → 7-hydroxy-Efavirenz Glucuronide [cytosol] + H+ [cytosol]. Glucuronate transport in via proton symport 7-hydroxy-Efavirenz Glucuronide, periplasmatic, no gene assigned.
- 7-hydroxy-Efavirenz [cytosol] → 7-hydroxy-Efavirenz [periplasm]. beta-glucuronidase reaction product export 7-hydroxy-Efavirenz, periplasmatic, no gene assigned.
- 7-hydroxy-Efavirenz [extracellular space] ⇌ 7-hydroxy-Efavirenz [periplasm]. 7-hydroxy-Efavirenz diffusion extracellular to periplasm, no gene assigned.
- 8,14-Dihydroxyefavirenz Glucuronide [extracellular space] ⇌ 8,14-Dihydroxyefavirenz Glucuronide [periplasm]. 8,14-Dihydroxyefavirenz Glucuronide diffusion extracellular to periplasm, no gene assigned.
- 8,14-Dihydroxyefavirenz Glucuronide [periplasm] + H+ [periplasm] → 8,14-Dihydroxyefavirenz Glucuronide [cytosol] + H+ [cytosol]. Glucuronate transport in via proton symport 8 14-Dihydroxyefavirenz Glucuronide, periplasmatic, no gene assigned.
- 8,14-Dihydroxyefavirenz [cytosol] → 8,14-Dihydroxyefavirenz [periplasm]. beta-glucuronidase reaction product export 8 14-Dihydroxyefavirenz, periplasmatic, no gene assigned.
- 8,14-Dihydroxyefavirenz [extracellular space] ⇌ 8,14-Dihydroxyefavirenz [periplasm]. 8,14-Dihydroxyefavirenz diffusion extracellular to periplasm, no gene assigned.
- 8-hydroxy-Efavirenz Glucuronide [extracellular space] ⇌ 8-hydroxy-Efavirenz Glucuronide [periplasm]. 8-hydroxy-Efavirenz Glucuronide diffusion extracellular to periplasm, no gene assigned.
- 8-hydroxy-Efavirenz Glucuronide [periplasm] + H+ [periplasm] → 8-hydroxy-Efavirenz Glucuronide [cytosol] + H+ [cytosol]. Glucuronate transport in via proton symport 8-hydroxy-Efavirenz Glucuronide, periplasmatic, no gene assigned.
- 8-hydroxy-Efavirenz [cytosol] → 8-hydroxy-Efavirenz [periplasm]. beta-glucuronidase reaction product export 8-hydroxy-Efavirenz, periplasmatic, no gene assigned.
- 8-hydroxy-Efavirenz [extracellular space] ⇌ 8-hydroxy-Efavirenz [periplasm]. 8-hydroxy-Efavirenz diffusion extracellular to periplasm, no gene assigned.
- N-Acetyl-5-Aminosalicylic Acid [cytosol] ⇌ N-Acetyl-5-Aminosalicylic Acid [periplasm]. N-Acetyl-5-Aminosalicylic Acid permease, periplasmatic, no gene assigned.
- N-Acetyl-5-Aminosalicylic Acid [extracellular space] ⇌ N-Acetyl-5-Aminosalicylic Acid [periplasm]. N-Acetyl-5-Aminosalicylic Acid diffusion extracellular to periplasm, no gene assigned.
- Acetoacetate [extracellular space] ⇌ Acetoacetate [periplasm]. acetoacetate diffusion extracellular to periplasm, no gene assigned.
- Acetoacetate [periplasm] + H+ [periplasm] ⇌ Acetoacetate [cytosol] + H+ [cytosol]. Acetoacetate Transport via Proton Symport, periplasmatic, no gene assigned.
- Acetaldehyde [extracellular space] ⇌ Acetaldehyde [periplasm]. acetaldehyde diffusion extracellular to periplasm, no gene assigned.
- Acetaldehyde [periplasm] ⇌ Acetaldehyde [cytosol]. Acetaldehyde Reversible Transport, periplasmatic, no gene assigned.
- N-acetyl-D-glucosamine [extracellular space] ⇌ N-acetyl-D-glucosamine [periplasm]. N-acetyl-D-glucosamine diffusion extracellular to periplasm, no gene assigned.
- N-acetyl-D-glucosamine [periplasm] + Phosphoenolpyruvate [cytosol] → N-acetyl-D-glucosamine 6-phosphate(2-) [cytosol] + Pyruvate [cytosol]. N-Acetyl-D-glucosamine transport via PEP:Pyr PTS, periplasmatic, no gene assigned.
- N-Acetylisoniazid [cytosol] ⇌ N-Acetylisoniazid [periplasm]. N-Acetylisoniazid permease, periplasmatic, no gene assigned.
- N-Acetylisoniazid [extracellular space] ⇌ N-Acetylisoniazid [periplasm]. N-Acetylisoniazid diffusion extracellular to periplasm, no gene assigned.
- Acetaminophen glucuronide [extracellular space] ⇌ Acetaminophen glucuronide [periplasm]. Acetaminophen glucuronide diffusion extracellular to periplasm, no gene assigned.
- Acetaminophen glucuronide [periplasm] + H+ [periplasm] → Acetaminophen glucuronide [cytosol] + H+ [cytosol]. Glucuronate transport in via proton symport Acetaminophen glucuronide, periplasmatic, no gene assigned.
- Acetaminophen Glucuronide [extracellular space] ⇌ Acetaminophen Glucuronide [periplasm]. Acetaminophen Glucuronide diffusion extracellular to periplasm, no gene assigned.
- Acetaminophen Glucuronide [periplasm] + H+ [periplasm] → Acetaminophen Glucuronide [cytosol] + H+ [cytosol]. Glucuronate transport in via proton symport Acetaminophen Glucuronide, periplasmatic, no gene assigned.
- acetaminophen/ paracetamol [cytosol] → acetaminophen/ paracetamol [periplasm]. beta-glucuronidase reaction product export Acetaminophen, periplasmatic, no gene assigned.
- acetaminophen/ paracetamol [extracellular space] ⇌ acetaminophen/ paracetamol [periplasm]. acetaminophen/ paracetamol diffusion extracellular to periplasm, no gene assigned.
- Acetyl 4-Aminobenzoylglycine Glucuronide [extracellular space] ⇌ Acetyl 4-Aminobenzoylglycine Glucuronide [periplasm]. Acetyl 4-Aminobenzoylglycine Glucuronide diffusion extracellular to periplasm, no gene assigned.
- Acetyl 4-Aminobenzoylglycine Glucuronide [periplasm] + H+ [periplasm] → Acetyl 4-Aminobenzoylglycine Glucuronide [cytosol] + H+ [cytosol]. Glucuronate transport in via proton symport Acetyl 4-Aminobenzoylglycine Glucuronide, periplasmatic, no gene assigned.
- Acetyl 4-Aminobenzoylglycine [cytosol] → Acetyl 4-Aminobenzoylglycine [periplasm]. beta-glucuronidase reaction product export Acetyl 4-Aminobenzoylglycine, periplasmatic, no gene assigned.
- Acetyl 4-Aminobenzoylglycine [extracellular space] ⇌ Acetyl 4-Aminobenzoylglycine [periplasm]. Acetyl 4-Aminobenzoylglycine diffusion extracellular to periplasm, no gene assigned.
- Acetate [extracellular space] ⇌ Acetate [periplasm]. acetate diffusion extracellular to periplasm, no gene assigned.
- Acetate [periplasm] ⇌ Acetate [cytosol]. acetate transporter, periplasmatic, no gene assigned.
- Adenosine [extracellular space] ⇌ Adenosine [periplasm]. Adenosine diffusion extracellular to periplasm, no gene assigned.
- Adenosine [periplasm] + H+ [periplasm] ⇌ Adenosine [cytosol] + H+ [cytosol]. Adenosine Transport Cnt3, periplasmatic, no gene assigned.
- Adenosylcobalamin [extracellular space] ⇌ Adenosylcobalamin [periplasm]. Adenosylcobalamin diffusion extracellular to periplasm, no gene assigned.
- Adenosylcobalamin [periplasm] + ATP [cytosol] + H2O [cytosol] → Adenosylcobalamin [cytosol] + ADP [cytosol] + H+ [cytosol] + phosphate [cytosol]. Adenosylcobalamin transport via ABC system, periplasmatic, no gene assigned.
- Adenosylcobalamin [cytosol] → Adenosylcobalamin [periplasm]. Release of B12 by SIMPle Diffusion, periplasmatic, no gene assigned.
- 2-Oxoglutarate [extracellular space] ⇌ 2-Oxoglutarate [periplasm]. 2-Oxoglutarate diffusion extracellular to periplasm, no gene assigned.
- 2-Oxoglutarate [periplasm] + H+ [periplasm] ⇌ 2-Oxoglutarate [cytosol] + H+ [cytosol]. 2-oxoglutarate reversible transport via symport, periplasmatic, no gene assigned.